beta-Alanine metabolism in Pseudomonas aeruginosa PAO1
Subsystem of Pseudomonas aeruginosa PAO1 (ModelSEED/ProjectNotebooks), a genome-scale metabolic model of Pseudomonas aeruginosa PAO1. It holds 4 reactions and 7 genes.
The model file names no subsystems; reactions are grouped by the subsystem or pathway that their identifiers have in BiGG, VMH, KEGG or MetaCyc, so a group may be only a fragment of its pathway.

1. 3-Oxopropanoate:NAD+ oxidoreductase (decarboxylating,, EC 1.2.1.18, 1.2.1.27
   NAD + 3-Oxopropanoate + CoA <-> Acetyl-CoA + NADH + CO2  (cytosol)
   Genes: peg_130 or peg_3570 or peg_748

2. L-Aspartate 1-carboxy-lyase, EC 4.1.1.11, 4.1.1.15
   L-Aspartate + H+ -> beta-Alanine + CO2  (cytosol)
   Genes: peg_4729

3. (R)-Pantoate:beta-alanine ligase (AMP-forming), EC 6.3.2.1
   ATP + beta-Alanine + Pantoate -> AMP + PAN + PPi  (cytosol)
   Genes: peg_4728

4. L-Alanine:3-oxopropanoate aminotransferase, EC 2.6.1.18
   3-Oxopropanoate + L-Alanine <-> beta-Alanine + Pyruvate  (cytosol)
   Genes: peg_132 or peg_300

Genes: peg_130, peg_3570, peg_748, peg_4728, peg_4729, peg_132, peg_300